One subsystem of Path2Models BMID000000142158, a genome-scale metabolic model of Meiothermus ruber (strain ATCC 35948 / DSM 1279 / VKM B-1258 / 21): 9 reactions and 11 genes.
The model assigns no subsystems; reactions are grouped by the KEGG pathway of their KEGG reaction, so a group may be only a fragment of its pathway. Arrows are two-way because the pipeline did not curate directions.

1. carbonate hydro-lyase (carbon-dioxide-forming), EC 1.6.5.4, 4.2.1.1
   H(+) + bicarbonate <=> CO(2) + H2O  (intracellular)
   Genes: MetaCyc_GI6U_1647_MONOMER

2. Carbon-dioxide:ammonia ligase (ADP-forming,carbamate-phosphorylating), EC 6.3.4.16
   3 H(+) + carbamoyl phosphate(2-) + 2 ADP + phosphate <=> CO(2) + NH4(+) + H2O + 2 ATP  (intracellular)
   Genes: MetaCyc_GI6U_937_MONOMER

3. L-glutamate:NAD+ oxidoreductase (deaminating), EC 1.4.1.2, 1.4.1.3, 1.4.1.4
   H2O + NAD(+) + L-glutamate <=> H(+) + NADH(2-) + NH4(+) + 2-oxoglutarate  (intracellular)

4. L-glutamate:ferredoxin oxidoreductase (transaminating), EC 1.4.7.1
   2 H(+) + 2 reduced ferredoxin + 2-oxoglutarate + L-glutamine zwitterion <=> 2 oxidized ferredoxin + 2 L-glutamate  (intracellular)
   Genes: MetaCyc_GI6U_1845_MONOMER

5. L-Glutamate:NADP+ oxidoreductase (deaminating), EC 1.4.1.13, 1.4.1.2, 1.4.1.3, 1.4.1.4
   H2O + NADP(+) + L-glutamate <=> H(+) + NH4(+) + 2-oxoglutarate + NADPH  (intracellular)
   Genes: MetaCyc_GI6U_394_MONOMER

6. Nitrile aminohydrolase, EC 3.5.5.1, 3.5.5.2, 3.5.5.5, 3.5.5.7
   2 H2O + a nitrile <=> NH4(+) + fatty acid anion  (intracellular)
   Genes: MetaCyc_GI6U_995_MONOMER or MetaCyc_GI6U_2977_MONOMER

7. Formamide amidohydrolase, EC 3.5.1.49
   formamide + H2O <=> NH4(+) + formate  (intracellular)
   Genes: MetaCyc_GI6U_2153_MONOMER

8. L-Glutamate:ammonia ligase (ADP-forming), EC 6.3.1.2
   H(+) + L-glutamine zwitterion + ADP + phosphate <=> NH4(+) + ATP + L-glutamate  (intracellular)
   Genes: MetaCyc_GI6U_2893_MONOMER or MetaCyc_GI6U_789_MONOMER or MetaCyc_GI6U_2695_MONOMER

9. nitrite:NAD+ oxidoreductase, EC 1.17.3.2, 1.7.1.1, 1.7.1.2
   H(+) + NADH(2-) + nitrate <=> nitrite + H2O + NAD(+)  (intracellular)
   Genes: MetaCyc_GI6U_2918_MONOMER

Genes: MetaCyc_GI6U_1647_MONOMER, MetaCyc_GI6U_937_MONOMER, MetaCyc_GI6U_1845_MONOMER, MetaCyc_GI6U_394_MONOMER, MetaCyc_GI6U_2918_MONOMER, MetaCyc_GI6U_995_MONOMER, MetaCyc_GI6U_2977_MONOMER, MetaCyc_GI6U_2153_MONOMER, MetaCyc_GI6U_2893_MONOMER, MetaCyc_GI6U_789_MONOMER, MetaCyc_GI6U_2695_MONOMER

Subsystem: Nitrogen metabolism